Propanoate metabolism - Paenibacillus sp. PK1-4R
KEGG pathway papk00640
Organism: Paenibacillus sp. PK1-4R
Derived from the reference map by orthology, which does not show that the pathway is active here.
Only part of this genome's gene assignments is listed here.
Class: Metabolism > Carbohydrate metabolism

[Reactions]
  Acetyl-CoA => Malonyl-CoA. ATP + Acetyl-CoA + HCO3- <=> ADP + Orthophosphate + Malonyl-CoA (R00742, EC 6.4.1.2). Catalysed by acetyl-CoA carboxylase, biotin carboxylase subunit: accC (QNO02_19505).
  Succinate <=> Succinyl-CoA. ATP + Succinate + CoA <=> ADP + Orthophosphate + Succinyl-CoA (R00405, EC 6.2.1.5). Catalysed by succinyl-CoA synthetase alpha subunit: sucD (QNO02_10925); succinyl-CoA synthetase beta subunit: sucC (QNO02_10920).
